Arginine biosynthesis - Streptococcus thermophilus CNRZ1066
KEGG pathway stc00220
Organism: Streptococcus thermophilus CNRZ1066 (Prokaryotes > Bacteria > Bacilli > Streptococcus)
Genes are placed on KEGG's reference pathway by orthology. The organism may not use every step.
Class: Metabolism > Amino acid metabolism

Ornithine biosynthesis, glutamate => ornithine (module M00028, complete in this genome):
1. L-Glutamate => N-Acetyl-L-glutamate. Acetyl-CoA + L-Glutamate <=> CoA + N-Acetyl-L-glutamate (R00259, EC 2.3.1.1). Catalysed by glutamate N-acetyltransferase / amino-acid N-acetyltransferase: argJ (str0465).
2. N-Acetyl-L-glutamate => N-Acetyl-L-glutamate 5-phosphate. ATP + N-Acetyl-L-glutamate <=> ADP + N-Acetyl-L-glutamate 5-phosphate (R02649, EC 2.7.2.8). Catalysed by acetylglutamate kinase: argB (str0466).
3. N-Acetyl-L-glutamate 5-phosphate => N-Acetyl-L-glutamate 5-semialdehyde. N-Acetyl-L-glutamate 5-semialdehyde + Orthophosphate + NADP+ <=> N-Acetyl-L-glutamate 5-phosphate + NADPH + H+ (R03443, EC 1.2.1.38). Catalysed by N-acetyl-gamma-glutamyl-phosphate reductase: argC (str0464).
4. N-Acetyl-L-glutamate 5-semialdehyde => N-Acetylornithine. N-Acetylornithine + 2-Oxoglutarate <=> N-Acetyl-L-glutamate 5-semialdehyde + L-Glutamate (R02283, EC 2.6.1.11). Catalysed by acetylornithine/N-succinyldiaminopimelate aminotransferase: argD (str0467).
5. N-Acetylornithine <=> L-Ornithine. N-Acetylornithine + L-Glutamate <=> L-Ornithine + N-Acetyl-L-glutamate (R02282, EC 2.3.1.35). Catalysed by glutamate N-acetyltransferase / amino-acid N-acetyltransferase: argJ.

Arginine biosynthesis, ornithine => arginine (module M00844, complete in this genome):
1. Carbamoyl phosphate + L-Ornithine => L-Citrulline. Carbamoyl phosphate + L-Ornithine <=> Orthophosphate + L-Citrulline (R01398, EC 2.1.3.3). Catalysed by ornithine carbamoyltransferase: argF (str0603).
2. L-Citrulline + L-Aspartate => N-(L-Arginino)succinate. ATP + L-Citrulline + L-Aspartate <=> AMP + Diphosphate + N-(L-Arginino)succinate (R01954, EC 6.3.4.5). Catalysed by argininosuccinate synthase: argG (str1813).
3. N-(L-Arginino)succinate => L-Arginine + Fumarate. N-(L-Arginino)succinate <=> Fumarate + L-Arginine (R01086, EC 4.3.2.1). Catalysed by argininosuccinate lyase: argH (str1812).

Ornithine-ammonia cycle (module M00978, partly present):
1. Ammonia => L-Glutamine. ATP + L-Glutamate + Ammonia <=> ADP + Orthophosphate + L-Glutamine (R00253, EC 6.3.1.2). Catalysed by glutamine synthetase: gnlA (str1776).
2. L-Glutamine => Carbamoyl phosphate. 2 ATP + L-Glutamine + HCO3- + H2O <=> 2 ADP + Orthophosphate + L-Glutamate + Carbamoyl phosphate (R00575, EC 6.3.5.5). Catalysed by carbamoyl-phosphate synthase large subunit: carB (str0527); carbamoyl-phosphate synthase small subunit: carA (str0526).
3. Carbamoyl phosphate => L-Citrulline. Reaction R01398 (argF), as in step 1 of module M00844.
4. L-Citrulline => N-(L-Arginino)succinate. Reaction R01954 (argG), as in step 2 of module M00844.
5. N-(L-Arginino)succinate => L-Arginine. Reaction R01086 (argH), as in step 3 of module M00844.
6. L-Arginine => CO2 + Ammonia. Reaction R13308. No gene is listed for this step.

Further reactions:
L-Glutamate <=> Ammonia. L-Glutamate + NADP+ + H2O <=> 2-Oxoglutarate + Ammonia + NADPH + H+ (R00248, EC 1.4.1.4). Catalysed by glutamate dehydrogenase (NADP+): gdhA (str0430).
L-Glutamine => Ammonia. L-Glutamine + H2O <=> L-Glutamate + Ammonia (R00256, EC 6.3.5.5). Catalysed by carbamoyl-phosphate synthase large subunit: carB; carbamoyl-phosphate synthase small subunit: carA.
Urea => Ammonia + HCO3-. Urea + 2 H2O <=> HCO3- + 2 Ammonia (R13420, EC 3.5.1.5). Catalysed by urease subunit alpha: ureC (str0283); urease subunit beta: ureB (str0282); urease subunit gamma: ureA (str0281).
2-Oxoglutarate => L-Glutamate. L-Alanine + 2-Oxoglutarate <=> Pyruvate + L-Glutamate (R00258, EC 2.6.1.2). Catalysed by alanine-synthesizing transaminase: aspC2 (str1636).

Modules complete in this genome:
Ornithine biosynthesis, glutamate => ornithine (M00028)
Arginine biosynthesis, ornithine => arginine (M00844)
